Blochmannia floridanus (ModelSEED/ProjectNotebooks): Histidine metabolism
Organism: an organism or community that the file does not name
10 reactions and 8 genes.
The model file names no subsystems; reactions are grouped by the subsystem or pathway that their identifiers have in BiGG, VMH, KEGG or MetaCyc, so a group may be only a fragment of its pathway.

reaction | equation | compartment | EC | gene rule | PMID
1-(5-Phospho-D-ribosyl)-ATP:pyrophosphate phosphoribosyl-transferase | ATP + PRPP => PPi + Phosphoribosyl-ATP | cytosol | 2.4.2.17 | peg_435 | -
Phosphoribosyl-ATP pyrophosphohydrolase | Phosphoribosyl-ATP + H2O => Phosphoribosyl-AMP + PPi | cytosol | 3.6.1.31 | peg_442 | -
1-(5-phospho-D-ribosyl)-AMP 1,6-hydrolase | Phosphoribosyl-AMP + H2O <=> phosphoribosylformiminoaicar-phosphate | cytosol | 3.5.4.19 | peg_442 | -
N-(5'-Phospho-D-ribosylformimino)-5-amino-1- | phosphoribosylformiminoaicar-phosphate <=> phosphoribulosylformimino-AICAR-phosphate | cytosol | 5.3.1.16 | peg_440 | -
Imidazole-glycerol-3-phosphate synthase | L-Glutamine + phosphoribulosylformimino-AICAR-phosphate => H+ + L-Glutamate + AICAR + D-erythro-imidazol-glycerol-phosphate | cytosol | 2.4.2.-, 4.1.3.-, 4.3.2.10 | peg_441 and peg_439 | -
5-Amino-2-oxopentanoate:2-oxoglutarate aminotransferase | L-histidinol-phosphate + 2-Oxoglutarate <=> imidazole acetol-phosphate + L-Glutamate | cytosol | 2.6.1.9 | peg_437 | -
D-erythro-1-(Imidazol-4-yl)glycerol 3-phosphate hydro-lyase | D-erythro-imidazol-glycerol-phosphate => imidazole acetol-phosphate + H2O | cytosol | 4.2.1.19 | peg_438 | -
L-Histidinol-phosphate phosphohydrolase | L-histidinol-phosphate + H2O => H+ + Phosphate + L-Histidinol | cytosol | 3.1.3.15 | peg_438 | -
L-Histidinol:NAD+ oxidoreductase | NAD + L-Histidinol <=> L-Histidinal + H+ + NADH | cytosol | 1.1.1.23 | peg_436 | -
L-Histidinal:NAD+ oxidoreductase | L-Histidinal + NAD + H2O <=> 2 H+ + L-Histidine + NADH | cytosol | 1.1.1.23 | peg_436 | -